A KEGG organism pathway
Organism: Lactobacillus helveticus DPC 4571 (Prokaryotes > Bacteria > Bacilli > Lactobacillus)
Genes are placed on KEGG's reference pathway by orthology. The organism may not use every step.

[Genes]
  lhv_1549: LacL [K01190; EC 3.2.1.23]
  lhv_1550: LacM [K01190; EC 3.2.1.23]

Name of this pathway: Other glycan degradation - Lactobacillus helveticus DPC 4571
KEGG pathway lhe00511
Class: Metabolism > Glycan biosynthesis and metabolism
